AGORA2 Escherichia coli KTE37: Vitamin A metabolism
Organism: Escherichia coli KTE37
4 reactions and 10 genes.

reaction | equation | compartment | EC | gene rule | PMID
RDH1: Retinol Dehydrogenase (All-Trans) | NAD+ + All-trans-Retinol <-> H+ + NADH + All-trans-Retinal | cytosol | 1.1.1.1, 1.1.1.105 | WP_000135343.1 or WG5_RS04610 or WG5_RS08640 or WG5_RS17860 or WG5_RS19415 or WP_001058802.1 or WG5_RS15615 | -
RETI1: Retinol Isomerase (11-Cis) | All-trans-Retinol <-> 11-cis-retinol | cytosol | 5.2.1.7 | WP_001216325.1 | -
HMR_6671: Long-Chain-Alcohol O-Fatty-Acyltransferase | Palmitoyl-CoA (n-C16:0CoA) + 11-cis-retinol <-> 11-Cis-Retinyl-Palmitate + CoA | cytosol | 2.3.1.75, 2.3.1.76, 2.3.1.135 | WP_001571703.1 or WG5_RS01690 | -
RTNLAT: Acyl-CoA:retinol O-acyltransferase | Acyl coenzyme A + All-trans-Retinol <-> Retinyl Ester + CoA + H+ | cytosol | - | WG5_RS01690 or WP_001571703.1 | -